Pathway: Pentose and glucuronate interconversions - Rhizobium sp. 11515TR
KEGG pathway rhr00040
Organism: Rhizobium sp. 11515TR (Prokaryotes > Bacteria > Alphaproteobacteria > Rhizobium)
The steps and any description are KEGG's general ones. This genome's genes are matched to them by orthology.
Class: Metabolism > Carbohydrate metabolism

[Reactions]
UDP-glucose <=> UDP-glucuronate. UDP-glucose + H2O + 2 NAD+ <=> UDP-glucuronate + 2 NADH + 2 H+ (R00286, EC 1.1.1.22). Catalysed by UDPglucose 6-dehydrogenase: CKA34_16910, CKA34_30920.
Xylitol <=> D-Xylulose. Xylitol + NAD+ <=> D-Xylulose + NADH + H+ (R01896, EC 1.1.1.9). Catalysed by D-xylulose reductase: CKA34_22740.
D-Xylulose <=> D-Xylulose 5-phosphate. ATP + D-Xylulose <=> ADP + D-Xylulose 5-phosphate (R01639, EC 2.7.1.17). Catalysed by xylulokinase: xylB (CKA34_18410), CKA34_31190.
D-Glucose 1-phosphate => UDP-glucose. UTP + D-Glucose 1-phosphate <=> Diphosphate + UDP-glucose (R00289, EC 2.7.7.9). Catalysed by UTP--glucose-1-phosphate uridylyltransferase: galU (CKA34_17975), galU (CKA34_23670).
D-Mannonate <=> 2-Dehydro-3-deoxy-D-gluconate. D-Mannonate <=> 2-Dehydro-3-deoxy-D-gluconate + H2O (R05606, EC 4.2.1.8). Catalysed by mannonate dehydratase: uxuA (CKA34_23185), CKA34_29550; mannonate dehydratase: CKA34_25820.
D-Tagaturonate => D-Altronate. D-Altronate + NAD+ <=> D-Tagaturonate + NADH + H+ (R02555, EC 1.1.1.58). Catalysed by tagaturonate reductase: CKA34_19775.
D-Altronate => 2-Dehydro-3-deoxy-D-gluconate. D-Altronate <=> 2-Dehydro-3-deoxy-D-gluconate + H2O (R01540, EC 4.2.1.7). Catalysed by altronate dehydratase large subunit: CKA34_22465.
3-Dehydro-L-gulonate => 3-Dehydro-L-gulonate 6-phosphate. 3-Dehydro-L-gulonate + ATP <=> 3-Dehydro-L-gulonate 6-phosphate + ADP (R07127, EC 2.7.1.53). Catalysed by L-xylulokinase: CKA34_19790.
L-Xylulose <=> L-Xylulose 5-phosphate. ATP + L-Xylulose <=> ADP + L-Xylulose 5-phosphate (R01901, EC 2.7.1.53). Catalysed by L-xylulokinase: CKA34_19790.
L-Xylulose <=> L-Lyxose (R01906, EC 5.3.1.-). Catalysed by L-rhamnose isomerase / sugar isomerase: rhaI (CKA34_22865).
D-Xylonate <=> 2-Dehydro-3-deoxy-D-xylonate. D-Xylonate <=> 2-Dehydro-3-deoxy-D-xylonate + H2O (R02429, EC 4.2.1.82). Catalysed by xylonate dehydratase: CKA34_17015.
2,5-Dioxopentanoate => 2-Oxoglutarate. 2,5-Dioxopentanoate + NADP+ + H2O <=> 2-Oxoglutarate + NADPH + H+ (R00264, EC 1.2.1.26). Catalysed by 2,5-dioxopentanoate dehydrogenase: CKA34_18940.
2,5-Dioxopentanoate => 2-Oxoglutarate. 2,5-Dioxopentanoate + NAD+ + H2O <=> 2-Oxoglutarate + NADH + H+ (R11768, EC 1.2.1.-). Catalysed by alpha-ketoglutaric semialdehyde dehydrogenase: CKA34_16225.
D-Xylose <=> D-Xylulose (R01432, EC 5.3.1.5). Catalysed by xylose isomerase: xylA (CKA34_18405).
D-Xylulose <=> D-Lyxose (R01898, EC 5.3.1.15). Catalysed by D-lyxose ketol-isomerase: CKA34_25920.
D-Ribulose 5-phosphate <=> D-Xylulose 5-phosphate (R01529, EC 5.1.3.1). Catalysed by ribulose-phosphate 3-epimerase: CKA34_13160, CKA34_26330.
D-Ribulose <=> D-Ribulose 5-phosphate. ATP + D-Ribulose <=> ADP + D-Ribulose 5-phosphate (R01526, EC 2.7.1.47). Catalysed by D-ribulokinase: CKA34_18620, CKA34_20795.
D-Ribulose 1-phosphate <=> Glycerone phosphate + Glycolaldehyde (R12696, EC 4.1.2.17). Catalysed by L-fuculose-phosphate aldolase: CKA34_25160.
L-Ribulose 5-phosphate <=> L-Xylulose 5-phosphate (R03244, EC 5.1.3.22). Catalysed by L-ribulose-5-phosphate 3-epimerase: CKA34_30345, CKA34_30350.
Ribitol <=> D-Ribulose. Ribitol + NAD+ <=> D-Ribulose + NADH + H+ (R01895, EC 1.1.1.56). Catalysed by ribitol 2-dehydrogenase: CKA34_20800, CKA34_24335, CKA34_25105.
